H. lacustris strain nies (asaldivar93/haematococcus_lacustris): Carotenoid biosynthesis
Organism: an organism or community that the file does not name
18 reactions and 15 genes.
The model file names no subsystems; reactions are grouped by the subsystem or pathway that their identifiers have in BiGG, VMH, KEGG or MetaCyc, so a group may be only a fragment of its pathway.

1. zeinoxanthin hydroxylase, EC 1.14.99.45
   H+ + NADPH + O2 + zeinoxanthin → H2O + lutein + NADP(+)  (thylakoid)
   Genes: KAJ9530232.1 or KAJ9529522.1 or KAJ9525203.1 or KAJ9525317.1

2. violaxanthin:ascorbate oxidoreductase, EC 1.23.5.1
   L-ascorbate + all-trans-violaxanthin ⇌ all-trans-antheraxanthin + L-dehydroascorbate + H2O  (thylakoid)
   Genes: KAJ9516112.1 or KAJ9515730.1

3. antheraxanthin:ascorbate oxidoreductase, EC 1.23.5.1
   all-trans-antheraxanthin + L-ascorbate ⇌ L-dehydroascorbate + H2O + (3R,3'R,13-cis)-b,b-Carotene-3,3'-diol  (thylakoid)
   Genes: KAJ9516112.1 or KAJ9515730.1

4. beta-carotene ketolase
   9-cis-beta-carotene + O2 ⇌ echinenone + H2O  (thylakoid)
   Genes: KAJ9513082.1 or KAJ9512550.1

5. alpha-carotene hydroxylase (alpha-cryptoxanthin forming), EC 1.14.99
   (6'R)-beta,epsilon-carotene + H+ + NADPH + O2 → alpha-cryptoxanthin + H2O + NADP(+)  (thylakoid)
   Genes: KAJ9507854.1 or KAJ9507552.1 or KAJ9508054.1

6. cryptoxanthin hydroxylase, EC 1.14.99.45
   alpha-cryptoxanthin + H+ + NADPH + O2 → H2O + lutein + NADP(+)  (thylakoid)
   Genes: KAJ9530232.1 or KAJ9529522.1

7. trans-cis neoxanthin isomerase, EC 5.2.1.-
   neoxanthin ⇌ all-trans-neoxanthin  (thylakoid)

8. 9-cis-epoxycarotenoid dioxygenase, EC 1.13.11.51
   all-trans-neoxanthin + O2 → 2-cis,4-trans-xanthoxin + (3S,5R,6R)-3,5-dihydroxy-6,7-didehydro-5,6-dihydro-12'-apo-beta-caroten-12'-al  (thylakoid)
   Genes: GFH25936.1

9. xanthoxin dehydrogenase, EC 1.1.1.288
   NAD(+) + 2-cis,4-trans-xanthoxin → 2-cis-(+)-abscisic aldehyde + H+ + NADH  (cytoplasm)

10. abscisic-aldehyde oxidase, EC 1.2.3.14
   2-cis-(+)-abscisic aldehyde + H2O + O2 → 2-cis-(+)-abscisate + H2O2 + H+  (cytoplasm)
   Genes: GFH27135.1

11. lycopene cyclase (delta-carotene producing), EC 5.5.1.18
   all-trans-lycopene ⇌ delta-Carotene  (chloroplast)
   Genes: KAJ9516535.1

12. lycopene cyclase (epsilon-carotene producing), EC 5.5.1.18
   delta-Carotene ⇌ epsilon-carotene  (chloroplast)
   Genes: KAJ9516535.1

13. lycopene cyclase (alpha-carotene producing), EC 5.5.1.-, 5.5.1.19
   delta-Carotene ⇌ (6'R)-beta,epsilon-carotene  (chloroplast)
   Genes: KAJ9516535.1

14. zeta-carotene desaturase
   Plastoquinol + zeta-carotene + O2 ⇌ all-trans-neurosporene + Plastoquinone + 2 H2O  (chloroplast)
   Genes: KAJ9526211.1

15. Neurosporene oxidoreductase
   all-trans-neurosporene + O2 + Plastoquinol ⇌ 2 H2O + all-trans-lycopene + Plastoquinone  (chloroplast)
   Genes: KAJ9526211.1

16. lycopene cyclase (gamma-carotene producing), EC 5.5.1.19
   all-trans-lycopene ⇌ gamma-carotene  (chloroplast)
   Genes: KAJ9516535.1

17. phytoene desaturase (1)
   phytoene + Plastoquinone ⇌ All-trans-Phytofluene + Plastoquinol  (chloroplast)
   Genes: KAJ9526211.1

18. phytoene desaturase (2)
   All-trans-Phytofluene + Plastoquinone ⇌ Plastoquinol + zeta-carotene  (chloroplast)
   Genes: KAJ9526211.1